One subsystem of iUL909 (iAMB-RWTH-Aachen/Opol-GSMM), a genome-scale metabolic model of an organism or community that the file does not name: 11 reactions and 7 genes.
The model file names no subsystems; reactions are grouped by the subsystem or pathway that their identifiers have in BiGG, VMH, KEGG or MetaCyc, so a group may be only a fragment of its pathway.

reaction | equation | compartment | EC | gene rule | PMID
L-aminoadipate-semialdehyde dehydrogenase (NADH) | L-2-Aminoadipate 6-semialdehyde + H2O + NAD+ => L-2-Aminoadipate + 2 H+ + NADH | cytosol | 1.2.1.95 | OGAPODRAFT_15468 | -
2 aminoadipate transaminase | 2-Oxoadipate + L-Glutamate <=> L-2-Aminoadipate + 2-Oxoglutarate | cytosol | 2.6.1.39 | OGAPODRAFT_98096 | -
4-Trimethylammoniobutanoate,2-oxoglutarate:oxygen oxidoreductase (3-hydroxylating) | 4-Trimethylammoniobutanoate + 2-Oxoglutarate + Oxygen => CO2 + Carnitine + Succinate | cytosol | 1.14.11.1 | OGAPODRAFT_94408 | -
Trimethyllysine dioxygenase | 2-Oxoglutarate + Oxygen + N6,N6,N6-Trimethyl-L-lysine => 3-Hydroxy-N6,N6,N6-trimethyl-L-lysine + CO2 + H+ + Succinate | cytosol | 1.14.11.8 | - | -
Glycine hydroxymethyltransferase | 3-Hydroxy-N6,N6,N6-trimethyl-L-lysine + H+ => 4-Trimethylammoniobutanal + Glycine | cytosol | 4.1.2.- | - | -
4-trimethylaminobutyraldehyde dehydrogenase | 4-Trimethylammoniobutanal + H2O + NAD+ => 4-Trimethylammoniobutanoate + 2 H+ + NADH | cytosol | 1.2.1.3 | - | -
Histone-lysine N-methyltransferase, nuclear | S-Adenosyl-L-methionine + Protein lysine => Protein N6-methyl-L-lysine + S-Adenosyl-L-homocysteine | cytosol | 2.1.1.359, 2.1.1.43 | OGAPODRAFT_17090 or OGAPODRAFT_15195 | -
Histone-lysine N-methyltransferase, nuclear | Protein N6-methyl-L-lysine + S-Adenosyl-L-methionine => Protein N6,N6-dimethyl-L-lysine + S-Adenosyl-L-homocysteine | cytosol | 2.1.1.43 | OGAPODRAFT_15195 | -
Histone-lysine N-methyltransferase, nuclear | Protein N6,N6-dimethyl-L-lysine + S-Adenosyl-L-methionine => Protein N6,N6,N6-trimethyl-L-lysine + S-Adenosyl-L-homocysteine | cytosol | 2.1.1.43 | OGAPODRAFT_15195 | -
2OXOADOX | 2-Oxoadipate + CoA + NAD+ => CO2 + Glutaryl-CoA + NADH | cytosol | 1.2.4.2, 2.3.1.61 | OGAPODRAFT_17421 or OGAPODRAFT_17478 | -
Glutaryl-CoA dehydrogenase (citosol) | Glutaryl-CoA + NAD+ => Crotonoyl-CoA + CO2 + NADH | cytosol | 1.3.99.7 | - | -

Genes: OGAPODRAFT_15468, OGAPODRAFT_94408, OGAPODRAFT_17090, OGAPODRAFT_15195, OGAPODRAFT_17421, OGAPODRAFT_17478, OGAPODRAFT_98096

Subsystem: Lysine metabolism